AGORA2 Acinetobacter baumannii AB 2008 15 71: NAD metabolism
Organism: Acinetobacter baumannii AB 2008 15 71
19 reactions and 19 genes.

reaction | equation | compartment | EC | gene rule | PMID
ASPO1: L-aspartate oxidase | L-aspartate + H2O + O2 -> Hydrogen peroxide + Ammonium + Oxaloacetate | cytosol | 1.4.3.16 | Acinetobacter_baumannii_AB_2008_15_71__.RAST.CDS.2025 | -
ASPO5: L-aspartate oxidase | L-aspartate + Fumarate -> H+ + Iminoaspartate + Succinate | cytosol | 1.4.3.16 | - | -
QULNS: quinolinate synthase | Dihydroxyacetone phosphate + Iminoaspartate -> 2 H2O + phosphate + quinolinate(2-) | cytosol | 4.1.99.- | 1221260.3.27.peg | -
NNDPR: Nicotinate-Nucleotide Diphosphorylase (Carboxylating) | 2 H+ + 5-Phospho-alpha-D-ribose 1-diphosphate + quinolinate(2-) -> CO2 + Nicotinate D-ribonucleotide + Diphosphate | cytosol | 2.4.2.19 | 1221260.3.838.peg | -
NNATr: Nicotinate-Nucleotide Adenylyltransferase | ATP + H+ + Nicotinate D-ribonucleotide -> Deamino-NAD+ + Diphosphate | cytosol | 2.7.7.1, 2.7.7.18 | 1221260.3.2012_6.peg | -
NADS1: NAD synthase (nh3) | ATP + Deamino-NAD+ + Ammonium -> AMP + H+ + NAD+ + Diphosphate | cytosol | 6.3.1.5, 6.3.5.1 | 1221260.3.1161.peg | -
NADS2: NAD Synthase (Glutamine-Hydrolysing) | ATP + Deamino-NAD+ + L-glutamine + H2O -> AMP + L-glutamate + H+ + NAD+ + Diphosphate | cytosol | 6.3.5.1 | Acinetobacter_baumannii_AB_2008_15_71__.RAST.CDS.1187 | -
NNDMBRT: Nicotinate-nucleotide dimethylbenzimidazole phosphoribosyltransferase | 5,6-Dimethylbenzimidazole + Nicotinate D-ribonucleotide -> N1-(5-Phospho-alpha-D-ribosyl)-5,6-dimethylbenzimidazole + H+ + Nicotinate | cytosol | 2.4.2.21 | Acinetobacter_baumannii_AB_2008_15_71__.RAST.CDS.3643 | -
NAPRT: NAPRTase | H+ + Nicotinate + 5-Phospho-alpha-D-ribose 1-diphosphate -> Nicotinate D-ribonucleotide + Diphosphate | cytosol | 2.4.2.11 | Acinetobacter_baumannii_AB_2008_15_71__.RAST.CDS.3310 | -
NT5C: Nicotinate D-Ribonucleotide Phosphohydrolase | H2O + Nicotinate D-ribonucleotide -> Nicotinate D-ribonucleoside + phosphate | cytosol | 3.1.3.-, 3.1.3.5 | Acinetobacter_baumannii_AB_2008_15_71__.RAST.CDS.3532 | -
NP1_r: nucleotide phosphatase | H+ + Nicotinate + alpha-D-Ribose 1-phosphate <-> Nicotinate D-ribonucleoside + phosphate | cytosol | 2.4.2.1 | Acinetobacter_baumannii_AB_2008_15_71__.RAST.CDS.3345 | -
ASPO6: L-aspartate oxidase | L-aspartate + O2 -> Hydrogen peroxide + H+ + Iminoaspartate | cytosol | 1.4.3.16 | 1221260.3.1992.peg | -
NADK: NAD Kinase | ATP + NAD+ -> ADP + H+ + NADP+ | cytosol | 2.7.1.23 | Acinetobacter_baumannii_AB_2008_15_71__.RAST.CDS.484 | -
NADK2: NAD kinase (dTTP) | dTTP + NAD+ -> dTDP + H+ + NADP+ | cytosol | 2.7.1.23 | Acinetobacter_baumannii_AB_2008_15_71__.RAST.CDS.484 | -
PNP: Purine-Nucleoside Phosphorylase | phosphate + N-Ribosylnicotinamide <-> H+ + Nicotinamide + alpha-D-Ribose 1-phosphate | cytosol | 2.4.2.-, 2.4.2.1 | Acinetobacter_baumannii_AB_2008_15_71__.RAST.CDS.3345 | -
NMNS: Nicotinamide Ribotide (NMN) Synthetase | H+ + Nicotinamide + 5-Phospho-alpha-D-ribose 1-diphosphate -> NMN + Diphosphate | cytosol | 2.4.2.12 | Acinetobacter_baumannii_AB_2008_15_71__.RAST.CDS.2809 | -
NMNAT: nicotinamide-nucleotide adenylyltransferase | ATP + H+ + NMN -> NAD+ + Diphosphate | cytosol | 2.7.7.1, 2.7.7.18 | Acinetobacter_baumannii_AB_2008_15_71__.RAST.CDS.2044 | -
NNAM: nicotinamidase | H2O + Nicotinamide -> Nicotinate + Ammonium | cytosol | 3.5.1.19 | Acinetobacter_baumannii_AB_2008_15_71__.RAST.CDS.3348 | -
THD1: NAD(P) transhydrogenase (B-specific) | NAD+ + NADPH <-> NADH + NADP+ | cytosol | 1.6.1.1 | Acinetobacter_baumannii_AB_2008_15_71__.RAST.CDS.529 or (Acinetobacter_baumannii_AB_2008_15_71__.RAST.CDS.3206 or Acinetobacter_baumannii_AB_2008_15_71__.RAST.CDS.3205) or Acinetobacter_baumannii_AB_2008_15_71__.RAST.CDS.3204 | -